Path2Models BMID000000141713: Reactions with no subsystem
Organism: Ureaplasma urealyticum serovar 10 (strain ATCC 33699 / Western)
1 reaction.

reaction | equation | compartment | EC | gene rule | PMID
BIOMASS_REACTION | glycine + L-tyrosine zwitterion + L-aspartate(1-) + L-lysinium(1+) + L-threonine zwitterion + L-isoleucine zwitterion + L-leucine zwitterion + L-valine zwitterion + L-argininium(1+) + L-asparagine zwitterion + glutamate(1-) + L-glutamine zwitterion + L-proline + L-histidine zwitterion + L-alanine zwitterion + L-serine + L-cysteine zwitterion + L-methionine zwitterion + L-phenylalanine + L-tryptophan zwitterion + AMP + GMP(3-) + CMP + UMP(2-) + dAMP + dGMP(2-) + dCMP(2-) + dTMP + glycogen + ATP -> ADP + phosphate + biomass | biomass | - | - | -